GCF_022693545.1 (pascalaldo/bigg_models_data): Tyrosine, Tryptophan, and Phenylalanine Metabolism
Organism: an organism or community that the file does not name
18 reactions and 23 genes.
The model file names no subsystems; reactions are grouped by the subsystem or pathway that their identifiers have in BiGG, VMH, KEGG or MetaCyc, so a group may be only a fragment of its pathway.

reaction | equation | compartment | EC | gene rule | PMID
3-deoxy-D-arabino-heptulosonate 7-phosphate synthetase | D-Erythrose 4-phosphate + H2O + Phosphoenolpyruvate => 2-Dehydro-3-deoxy-D-arabino-heptonate 7-phosphate + Phosphate | cytosol | 2.5.1.54 | CLOINNGCF_022693545_05960 | -
3-dehydroquinate synthase | 2-Dehydro-3-deoxy-D-arabino-heptonate 7-phosphate => 3-Dehydroquinate + Phosphate | cytosol | 4.2.3.4 | CLOINNGCF_022693545_01030 | -
3-dehydroquinate dehydratase, irreversible | 3-Dehydroquinate => 3-Dehydroshikimate + H2O | cytosol | 4.2.1.10 | CLOINNGCF_022693545_05915 or CLOINNGCF_022693545_10325 or CLOINNGCF_022693545_11360 | -
Shikimate dehydrogenase | 3-Dehydroshikimate + H+ + NADPH <=> NADP+ + Shikimate | cytosol | 1.1.1.25, 1.1.1.282 | CLOINNGCF_022693545_05940 or CLOINNGCF_022693545_05955 | -
Phenylalanine transaminase | 2-Oxoglutarate + L-Phenylalanine <=> L-Glutamate + Phenylpyruvate | cytosol | 2.6.1.1, 2.6.1.5, 2.6.1.57, 2.6.1.9 | CLOINNGCF_022693545_07030 or CLOINNGCF_022693545_16590 or CLOINNGCF_022693545_16600 or CLOINNGCF_022693545_19460 | -
Tyrosine transaminase | 2-Oxoglutarate + L-Tyrosine <=> 3-(4-Hydroxyphenyl)pyruvate + L-Glutamate | cytosol | 2.6.1.1, 2.6.1.5, 2.6.1.57, 2.6.1.9 | CLOINNGCF_022693545_07030 or CLOINNGCF_022693545_16590 or CLOINNGCF_022693545_16600 or CLOINNGCF_022693545_19460 | -
3-phosphoshikimate 1-carboxyvinyltransferase | Phosphoenolpyruvate + Shikimate 5-phosphate <=> 5-O-(1-Carboxyvinyl)-3-phosphoshikimate + Phosphate | cytosol | 2.5.1.19 | CLOINNGCF_022693545_01015 | -
Chorismate synthase | 5-O-(1-Carboxyvinyl)-3-phosphoshikimate => Chorismate + Phosphate | cytosol | 4.2.3.5 | CLOINNGCF_022693545_01025 | -
Anthranilate synthase | Chorismate + L-Glutamine => Anthranilate + L-Glutamate + H+ + Pyruvate | cytosol | 4.1.3.27 | CLOINNGCF_022693545_17435 or (CLOINNGCF_022693545_17435 and CLOINNGCF_022693545_17440) | -
Anthranilate phosphoribosyltransferase | Anthranilate + 5-Phospho-alpha-D-ribose 1-diphosphate => Diphosphate + N-(5-Phospho-D-ribosyl)anthranilate | cytosol | 2.4.2.18 | CLOINNGCF_022693545_17430 or CLOINNGCF_022693545_17435 | -
Phosphoribosylanthranilate isomerase (irreversible) | N-(5-Phospho-D-ribosyl)anthranilate => 1-(2-Carboxyphenylamino)-1-deoxy-D-ribulose 5-phosphate | cytosol | 5.3.1.24 | CLOINNGCF_022693545_17420 | -
Indole-3-glycerol-phosphate synthase | 1-(2-Carboxyphenylamino)-1-deoxy-D-ribulose 5-phosphate + H+ => C'-(3-Indolyl)-glycerol 3-phosphate + CO2 + H2O | cytosol | 4.1.1.48 | CLOINNGCF_022693545_17425 | -
Tryptophan synthase (indoleglycerol phosphate) | C'-(3-Indolyl)-glycerol 3-phosphate + L-Serine => Glyceraldehyde 3-phosphate + H2O + L-Tryptophan | cytosol | 4.2.1.20 | CLOINNGCF_022693545_17415 or (CLOINNGCF_022693545_17410 and CLOINNGCF_022693545_17415) | -
Tryptophan synthase (indoleglycerol phosphate) | C'-(3-Indolyl)-glycerol 3-phosphate => Glyceraldehyde 3-phosphate + Indole | cytosol | 4.1.2.8, 4.2.1.20 | CLOINNGCF_022693545_17410 or CLOINNGCF_022693545_17415 | -
Tryptophan synthase (indole) | Indole + L-Serine => H2O + L-Tryptophan | cytosol | 4.2.1.122, 4.2.1.20 | CLOINNGCF_022693545_17415 | -
Chorismate mutase | Chorismate => Prephenate | cytosol | 5.4.99.5 | CLOINNGCF_022693545_01035 or CLOINNGCF_022693545_04970 or CLOINNGCF_022693545_05960 | -
Prephenate dehydrogenase | NAD+ + Prephenate => 3-(4-Hydroxyphenyl)pyruvate + CO2 + NADH | cytosol | 1.3.1.12 | CLOINNGCF_022693545_01010 | -
Prephenate dehydratase | H+ + Prephenate => CO2 + H2O + Phenylpyruvate | cytosol | 4.2.1.51, 4.2.1.91 | CLOINNGCF_022693545_01035 | -